Ribosome - Actinomyces sp. HMT897
KEGG pathway acth03010
Organism: Actinomyces sp. HMT897 (Prokaryotes > Bacteria > Actinomycetota > Actinomyces)
Genes are placed on KEGG's reference pathway by orthology. The organism may not use every step.
Only part of this genome's gene assignments is listed here.
Class: Genetic Information Processing > Translation

Genes
rplA (JJJ15_04705): large subunit ribosomal protein L1 [K02863]
rplJ (JJJ15_04695): large subunit ribosomal protein L10 [K02864]
rplK (JJJ15_04710): large subunit ribosomal protein L11 [K02867]
rplN (JJJ15_04295): large subunit ribosomal protein L14 [K02874]
rplO (JJJ15_04250): large subunit ribosomal protein L15 [K02876]
rplP (JJJ15_04310): large subunit ribosomal protein L16 [K02878]
rplQ (JJJ15_04195): large subunit ribosomal protein L17 [K02879]
rplR (JJJ15_04265): large subunit ribosomal protein L18 [K02881]
rplT (JJJ15_12440): large subunit ribosomal protein L20 [K02887]
rplU (JJJ15_02125): large subunit ribosomal protein L21 [K02888]
rplV (JJJ15_04320): large subunit ribosomal protein L22 [K02890]
rplW (JJJ15_04335): large subunit ribosomal protein L23 [K02892]
rplX (JJJ15_04290): large subunit ribosomal protein L24 [K02895]
JJJ15_08115: 50S ribosomal protein L25/general stress protein Ctc [K02897]
rpmA (JJJ15_02120): large subunit ribosomal protein L27 [K02899]
rplC (JJJ15_04345): large subunit ribosomal protein L3 [K02906]
rpmD (JJJ15_04255): large subunit ribosomal protein L30 [K02907]
rpmF (JJJ15_10745): large subunit ribosomal protein L32 [K02911]
rpmG (JJJ15_03080): large subunit ribosomal protein L33 [K02913]
rpmG (JJJ15_03775): large subunit ribosomal protein L33 [K02913]
rpmH (JJJ15_06955): large subunit ribosomal protein L34 [K02914]
rpmI (JJJ15_12435): large subunit ribosomal protein L35 [K02916]
rplE (JJJ15_04285): large subunit ribosomal protein L5 [K02931]
rplL (JJJ15_04690): large subunit ribosomal protein L7/L12 [K02935]
rplI (JJJ15_07270): large subunit ribosomal protein L9 [K02939]
rpsA (JJJ15_01145): small subunit ribosomal protein S1 [K02945]
rpsK (JJJ15_04205): small subunit ribosomal protein S11 [K02948]
JJJ15_04385: 30S ribosomal protein S12 [K02950]
rpsM (JJJ15_04210): small subunit ribosomal protein S13 [K02952]
JJJ15_04280: type Z 30S ribosomal protein S14 [K02954]
rpsO (JJJ15_02450): small subunit ribosomal protein S15 [K02956]
rpsP (JJJ15_03920): small subunit ribosomal protein S16 [K02959]
rpsQ (JJJ15_04300): small subunit ribosomal protein S17 [K02961]
rpsS (JJJ15_04325): small subunit ribosomal protein S19 [K02965]
rpsB (JJJ15_10920): small subunit ribosomal protein S2 [K02967]
rpsC (JJJ15_04315): small subunit ribosomal protein S3 [K02982]
rpsD (JJJ15_01030): small subunit ribosomal protein S4 [K02986]
rpsE (JJJ15_04260): small subunit ribosomal protein S5 [K02988]
rpsF (JJJ15_07255): small subunit ribosomal protein S6 [K02990]
rpsG (JJJ15_04380): small subunit ribosomal protein S7 [K02992]
rpsH (JJJ15_04275): small subunit ribosomal protein S8 [K02994]
rpsI (JJJ15_04170): small subunit ribosomal protein S9 [K02996]
